One subsystem of Path2Models BMID000000140626, a genome-scale metabolic model of Ethanoligenens harbinense (strain DSM 18485 / JCM 12961 / CGMCC 1.5033 / YUAN-3): 15 reactions and 28 genes.
The model assigns no subsystems; reactions are grouped by the KEGG pathway of their KEGG reaction, so a group may be only a fragment of its pathway. Arrows are two-way because the pipeline did not curate directions.

reaction | equation | compartment | EC | gene rule | PMID
D-fructose-1,6-bisphosphate D-glyceraldehyde-3-phosphate-lyase (glycerone-phosphate-forming) | D-fructofuranose 1,6-bisphosphate(4-) <-> D-glyceraldehyde 3-phosphate + glycerone phosphate | intracellular | 4.1.2.13 | Ethha_0730 or Ethha_2707 or MetaCyc_GIWT_748_MONOMER | -
D-glyceraldehyde-3-phosphate:NAD+ oxidoreductase (phosphorylating) | H(+) + NADH(2-) + 3-phosphonato-D-glyceroyl phosphate(4-) <-> D-glyceraldehyde 3-phosphate + NAD(+) + phosphate | intracellular | 1.2.1.12, 1.2.1.13, 1.2.1.59 | Ethha_1503 or Ethha_2604 or MetaCyc_GIWT_1540_MONOMER or MetaCyc_GIWT_2669_MONOMER | -
D-glyceraldehyde-3-phosphate aldose-ketose-isomerase | glycerone phosphate <-> D-glyceraldehyde 3-phosphate | intracellular | 5.3.1.1 | Ethha_1548 or MetaCyc_GIWT_1585_MONOMER | -
Sedoheptulose-7-phosphate:D-glyceraldehyde-3-phosphate glycolaldehyde transferase | sedoheptulose 7-phosphate(2-) + D-glyceraldehyde 3-phosphate <-> D-xylulose 5-phosphate(2-) + D-ribose 5-phosphate | intracellular | 2.2.1.1 | Ethha_0705 or Ethha_0706 or MetaCyc_GIWT_718_MONOMER | -
D-ribose-5-phosphate aldose-ketose-isomerase | D-ribulose 5-phosphate(2-) <-> D-ribose 5-phosphate | intracellular | 5.3.1.20, 5.3.1.6 | Ethha_0781 or Ethha_1709 or Ethha_2675 or MetaCyc_GIWT_2740_MONOMER or MetaCyc_GIWT_800_MONOMER or MetaCyc_GIWT_1747_MONOMER | -
D-Ribulose-5-phosphate 3-epimerase | D-xylulose 5-phosphate(2-) <-> D-ribulose 5-phosphate(2-) | intracellular | 5.1.3.1 | Ethha_0037 or MetaCyc_GIWT_37_MONOMER | -
ATP:D-ribulose-5-phosphate 1-phosphotransferase | H(+) + D-ribulose 1,5-bisphosphate(4-) + ADP <-> D-ribulose 5-phosphate(2-) + ATP | intracellular | 2.7.1.19 | MetaCyc_GIWT_349_MONOMER | -
D-Fructose 6-phosphate:D-glyceraldehyde-3-phosphate glycolaldehyde transferase | D-xylulose 5-phosphate(2-) + D-erythrose 4-phosphate(2-) <-> D-glyceraldehyde 3-phosphate + beta-D-fructofuranose 6-phosphate(2-) | intracellular | 2.2.1.1 | Ethha_0705 or Ethha_0706 | -
D-glyceraldehyde-3-phosphate:NADP+ oxidoreductase (phosphorylating) | H(+) + 3-phosphonato-D-glyceroyl phosphate(4-) + NADPH <-> NADP(+) + D-glyceraldehyde 3-phosphate + phosphate | intracellular | 1.2.1.13, 1.2.1.59 | Ethha_1503 or Ethha_2604 | -
D-Xylulose 5-phosphate D-glyceraldehyde-3-phosphate-lyase (adding phosphate; acetyl-phosphate-forming) | H2O + acetyl phosphate(2-) + D-glyceraldehyde 3-phosphate <-> D-xylulose 5-phosphate(2-) + phosphate | intracellular | 4.1.2.22, 4.1.2.9 | - | -
D-Fructose-1,6-bisphosphate 1-phosphohydrolase | H2O + D-fructofuranose 1,6-bisphosphate(4-) <-> beta-D-fructofuranose 6-phosphate(2-) + phosphate | intracellular | 3.1.3.11 | Ethha_1966 or Ethha_1347 or MetaCyc_GIWT_2007_MONOMER | -
(S)-malate:NAD+ oxidoreductase (decarboxylating) | NAD(+) + (S)-malate <-> NADH(2-) + CO(2) + pyruvate | intracellular | 1.1.1.38, 1.1.1.39, 1.1.1.40, 4.1.1.3 | Ethha_0739 | -
(S)-malate:NAD+ oxidoreductase | H(+) + NADH(2-) + oxaloacetate <-> NAD(+) + (S)-malate | intracellular | 1.1.1.299, 1.1.1.37, 1.1.1.38 | MetaCyc_GIWT_2770_MONOMER | -
Sedoheptulose 1,7-bisphosphate D-glyceraldehyde-3-phosphate-lyase | D-erythrose 4-phosphate(2-) + glycerone phosphate <-> sedoheptulose 1,7-bisphosphate(4-) | intracellular | 4.1.2.-, 4.1.2.13 | Ethha_0730 or Ethha_2707 | -
ATP:3-phospho-D-glycerate 1-phosphotransferase | 3-phosphonato-D-glyceroyl phosphate(4-) + ADP <-> 3-phospho-D-glycerate + ATP | intracellular | 2.7.2.3 | Ethha_1547 or MetaCyc_GIWT_1584_MONOMER | -

Subsystem: Carbon fixation in photosynthetic organisms